A KEGG organism pathway
Organism: Psychrobacter sp. YP14 (Prokaryotes > Bacteria > other Gammaproteobacteria > Psychrobacter)
Projected from a reference pathway through KEGG orthologs, so not all of it need apply to this organism.

Reaction sequence 1 (genes listed for only part of it):
(1) S,S-Dimethyl-beta-propiothetin => 3-(Methylthio)propanoate. Reaction R10333. No gene is listed for this step.
(2) 3-(Methylthio)propanoate => 3-(Methylthio)propanoyl-CoA. ATP + 3-(Methylthio)propanoate + CoA <=> AMP + Diphosphate + 3-(Methylthio)propanoyl-CoA (R10820, EC 6.2.1.44). Catalysed by 3-(methylthio)propionyl---CoA ligase: DLE54_10085.
(3) 3-(Methylthio)propanoyl-CoA => 3-(Methylthio)acryloyl-CoA. 3-(Methylthio)propanoyl-CoA + Acceptor <=> 3-(Methylthio)acryloyl-CoA + Reduced acceptor (R11130, EC 1.3.99.41). Catalysed by 3-(methylsulfanyl)propanoyl-CoA dehydrogenase: DLE54_00650, DLE54_04600, DLE54_04605.
(4) 3-(Methylthio)acryloyl-CoA => Methanethiol + Acetaldehyde. Reaction R10936. No gene is listed for this step.

Further reactions:
- Sulfate <=> Adenylyl sulfate. ATP + Sulfate <=> Diphosphate + Adenylyl sulfate (R00529, EC 2.7.7.4). Catalysed by sulfate adenylyltransferase: sat (DLE54_05530).
- 3'-Phosphoadenylyl sulfate => Sulfite. Thioredoxin + 3'-Phosphoadenylyl sulfate <=> Thioredoxin disulfide + Sulfite + Adenosine 3',5'-bisphosphate (R02021, EC 1.8.4.8). Catalysed by phosphoadenosine phosphosulfate reductase: DLE54_05515.
- Sulfite <=> Hydrogen sulfide. Hydrogen sulfide + 3 NADP+ + 3 H2O <=> Sulfite + 3 NADPH + 3 H+ (R00858, EC 1.8.1.2). Catalysed by sulfite reductase (NADPH) hemoprotein beta-component: DLE54_05525.
- L-Serine => O-Acetyl-L-serine. L-Serine + Acetyl-CoA <=> O-Acetyl-L-serine + CoA (R00586, EC 2.3.1.30). Catalysed by serine O-acetyltransferase: cysE (DLE54_06075).
- O-Succinyl-L-homoserine + Hydrogen sulfide => Succinate + L-Homocysteine. O-Succinyl-L-homoserine + Hydrogen sulfide <=> L-Homocysteine + Succinate (R01288, EC 2.5.1.-). Catalysed by O-succinylhomoserine sulfhydrylase: DLE54_08050.

Other genes on the map:
- DLE54_05605: sulfate ABC transporter substrate-binding protein [K02048]
- DLE54_05610: sulfate ABC transporter substrate-binding protein [K02048]
- cysT (DLE54_05615): sulfate ABC transporter permease subunit CysT [K02046]
- cysW (DLE54_05620): sulfate ABC transporter permease subunit CysW [K02047]
- DLE54_05625: sulfate ABC transporter ATP-binding protein [K02045; EC 7.3.2.3]

Name of this pathway: Sulfur metabolism - Psychrobacter sp. YP14
KEGG pathway psyy00920
Class: Metabolism > Energy metabolism
